Organism: Aquifex aeolicus
Category: Metabolite Pathway / Metabolic
Propagated by homology from SMP0653513

## Summary
The metabolism of 1-Acyl-sn-glycero-3-phosphoethanolamine compounds represents a tightly coordinated sequence of biosynthetic and degradative processes that connect lipid metabolism with central carbon pathways such as glycolysis. The pathway typically begins with the formation of glycerol 3-phosphate, generated through the NADPH-dependent reduction of dihydroxyacetone phosphate (DHAP) by glycerol-3-phosphate dehydrogenase, linking the lipid pathway to glycolytic intermediates. This glycerol 3-phosphate then serves as a foundational scaffold for phospholipid biosynthesis. In the first acylation step, glycerol-3-phosphate acyltransferase transfers an acyl group from a corresponding acyl-CoA (such as lauroyl-, myristoyl-, or palmitoyl-CoA) to the sn-1 position, producing a lysophosphatidic acid (LysoPA) species. A second acyl chain, typically unsaturated, is added at the sn-2 position by 1-acylglycerol-3-phosphate O-acyltransferase, forming a fully acylated phosphatidic acid (PA). This PA is then activated by CDP-diglyceride synthetase using cytidine triphosphate (CTP) to yield CDP-diacylglycerol (CDP-DG), a key intermediate in the biosynthesis of phospholipids. Through the action of phosphatidylserine synthase, L-serine is incorporated to form phosphatidylserine (PS), which is subsequently decarboxylated by phosphatidylserine decarboxylase to produce phosphatidylethanolamine (PE). This PE can then undergo N-acylation of its ethanolamine headgroup, catalyzed by phospholipase A1, which transfers an additional acyl group (often saturated) from an acyl-CoA to form 1-Acyl-sn-glycero-3-phosphoethanolamine (N-acyl-PE). At this point, the N-acyl-PE molecule may function as a membrane-associated signaling or structural lipid. However, it can also be routed back into central metabolism. Glycerophosphoryl diester phosphodiesterase hydrolyzes the compound to yield 1-acyl-sn-glycerol 3-phosphate, ethanolamine, and a proton. The liberated ethanolamine is further catabolized by ethanolamine ammonia-lyase, which converts it into acetaldehyde and ammonia. Acetaldehyde is then oxidized by acetaldehyde dehydrogenase in the presence of NAD⁺ and Coenzyme A to form acetyl-CoA, a core metabolic intermediate that feeds directly into the TCA cycle or glycolysis via the acetyl-CoA.

Pathway: 2-Acyl-sn-glycero-3-phosphoethanolamine (N-C12:0) metabolism (SMP0691973)